One subsystem of pseudomodel (karthik1290/Metrec), a genome-scale metabolic model of Pseudomonas aeruginosa PAO1: 11 reactions and 12 genes.

reaction | equation | compartment | EC | gene rule | PMID
glucose 1-dehydrogenase (NADP) extracellular | NADP+ [cytoplasm or cytosol] + D-Glucose [extracellular or Extraorganism] => H+ [cytoplasm or cytosol] + NADPH [cytoplasm or cytosol] + D-Glucono-1,5-lactone [extracellular or Extraorganism] | several | 1.1.1.119 | gcd [PA2290] | -
glucose 6-phosphate dehydrogenase | NADP+ + D-Glucose 6-phosphate <=> H+ + NADPH + 6-phospho-D-glucono-1,5-lactone | cytoplasm or cytosol | 1.1.1.49 | PA5439 or zwf [PA3183] | -
6-phosphogluconolactonase | H2O + 6-phospho-D-glucono-1,5-lactone => H+ + 6-Phospho-D-gluconate | cytoplasm or cytosol | 3.1.1.31 | pgl [PA3182] | -
phosphogluconate dehydrogenase | NADP+ + 6-Phospho-D-gluconate => CO2 + NADPH + D-Ribulose 5-phosphate | cytoplasm or cytosol | 1.1.1.44 | PA0743 | -
ribulose 5-phosphate 3-epimerase | D-Ribulose 5-phosphate <=> D-Xylulose 5-phosphate | cytoplasm or cytosol | 5.1.3.1 | rpe [PA0607] | -
transketolase | alpha-D-Ribose 5-phosphate + D-Xylulose 5-phosphate <=> Glyceraldehyde 3-phosphate + Sedoheptulose 7-phosphate | cytoplasm or cytosol | 2.2.1.1 | tktA [PA0548] | -
transaldolase | Glyceraldehyde 3-phosphate + Sedoheptulose 7-phosphate <=> D-Erythrose 4-phosphate + D-Fructose 6-phosphate | cytoplasm or cytosol | 2.2.1.2 | tal [PA2796] | -
transketolase | D-Erythrose 4-phosphate + D-Xylulose 5-phosphate <=> Glyceraldehyde 3-phosphate + D-Fructose 6-phosphate | cytoplasm or cytosol | 2.2.1.1 | tktA [PA0548] | -
ribose-5-phosphate isomerase | alpha-D-Ribose 5-phosphate <=> D-Ribulose 5-phosphate | cytoplasm or cytosol | 5.3.1.6 | rpiA [PA0330] | -
phosphogluconate dehydratase | 6-Phospho-D-gluconate => H2O + 2-Dehydro-3-deoxy-D-gluconate 6-phosphate | cytoplasm or cytosol | 4.2.1.12 | edd [PA3194] | -
2-dehydro-3-deoxy-phosphogluconate aldolase | 2-Dehydro-3-deoxy-D-gluconate 6-phosphate => Pyruvate + Glyceraldehyde 3-phosphate | cytoplasm or cytosol | 4.1.2.14 | PA3181 or PA3131 | -

Genes: PA3181, PA3131, gcd, PA5439, zwf, PA0743, edd, pgl, rpe, rpiA, tal, tktA

Subsystem: Pentose Phosphate Cycle